One subsystem of Leptolyngbya_sp.O-77 (paromita98/RECONSTRUCTION-OF-GENOME-SCALE-METABOLIC-MODEL), a genome-scale metabolic model of an organism or community that the file does not name: 6 reactions and 3 genes.

- H2O + Adenosine => Adenine + D-Ribose in the cytosol. Adenosine ribohydrolase (EC 3.2.2.1), encoded by NZ_AP017367_1_1159264_1157768 or NZ_AP017367_1_2881711_2880740.
- Adenine + PRPP => PPi + H+ + AMP in the cytosol. AMP:diphosphate phospho-D-ribosyltransferase (EC 2.4.2.7), encoded by NZ_AP017367_1_1207326_1206817.
- H2O + Adenosine <=> Adenine + beta-D-Ribofuranose in the cytosol. Adenosine ribohydrolase (EC 3.2.2.1), encoded by NZ_AP017367_1_1159264_1157768 or NZ_AP017367_1_2881711_2880740.
- PRPP + Guanine => PPi + H+ + GMP in the cytosol. GMP:diphosphate 5-phospho-alpha-D-ribosyltransferase (EC 2.4.2.7), encoded by NZ_AP017367_1_1207326_1206817.
- PRPP + 5-Amino-4-imidazolecarboxyamide => PPi + H+ + AICAR in the cytosol. 1-(5'-Phosphoribosyl)-5-amino-4-imidazolecarboxamide:pyrophosphate phosphoribosyltransferase (EC 2.4.2.7), encoded by NZ_AP017367_1_1207326_1206817.
- PPi + H+ + AICAR <=> PRPP + C04051 in the cytosol. adenine phosphoribosyltransferase (EC 2.4.2.7), encoded by NZ_AP017367_1_1207326_1206817.

Genes: NZ_AP017367_1_1207326_1206817, NZ_AP017367_1_1159264_1157768, NZ_AP017367_1_2881711_2880740

Subsystem: adenine and adenosine salvage II